MetaCyc:L-Ndelta-acetylornithine biosynthesis in an organism or community that the file does not name
Subsystem of Model Exported from COBRA Toolbox (emilpaulitz/PCM), a genome-scale metabolic model of an organism or community that the file does not name. It holds 6 reactions and 1 gene.

reaction | equation | compartment | EC | gene rule | PMID
L-arginine amidinohydrolase | H2O, water + L-Arginine + 0.00931979 prot_Q9ZPF5 → L-Ornithine + Urea | chloroplast | 3.5.3.1 | At4g08870 | -
L-arginine amidinohydrolase (reversible) | L-Ornithine + Urea + 0.00931979 prot_Q9ZPF5 → H2O, water + L-Arginine | chloroplast | 3.5.3.1 | At4g08870 | -
(spontaneous) (reversible) | H2O, water + H+, proton + (S)-1-pyrroline-5-carboxylate → L-glutamic | chloroplast | - | - | -
L-ornithine:2-oxo-acid aminotransferase (reversible) | Glutamate + L-glutamic + 0.447505 prot_standard → alpha-Ketoglutarate, 2-Oxoglutarate + L-Ornithine + H+, proton | chloroplast | 2.6.1.13 | - | -
L-ornithine:2-oxo-acid aminotransferase | alpha-Ketoglutarate, 2-Oxoglutarate + L-Ornithine + H+, proton + 0.447505 prot_standard → Glutamate + L-glutamic | chloroplast | 2.6.1.13 | - | -
(spontaneous) | L-glutamic → H2O, water + H+, proton + (S)-1-pyrroline-5-carboxylate | chloroplast | - | - | -